athaliana (AuReMe/aureme_docker): Cyanoamino acid metabolism
Organism: an organism or community that the file does not name
11 reactions and 26 genes.

1. glycine hydroxymethyltransferase, putative / serine hydroxymethyltransferase, putative / serine/threonine aldolase, putative, EC 2.1.2.1
   5,10-Methylenetetrahydrofolate + Glycine_m + H2O_m <=> Tetrahydrofolate + L-Serine_m  (mitochondrion)
   Genes: Q9LM59_AT1G22020 or Q84WV0_AT1G36370 or Q9SVM4_AT4G13890 or O23254_AT4G13930 or Q94JQ3_AT4G32520 or Q9SZJ5_AT4G37930

2. gamma-glutamyltranspeptidase family protein, EC 2.3.2.2
   3-Cyano-L-alanine + L-Glutamate_c => gamma-Glutamyl-beta-cyanoalanine + H2O_c  (cytosol)
   Genes: Q8VYW6_AT4G39640 or Q39078_AT4G39640

3. asparaginase, EC 3.5.1.38
   L-Asparagine + H2O_c => L-Aspartate_c + NH3_c  (cytosol)

4. nitrilase 2 (NIT2), EC 3.5.5.2, 3.5.5.5, 3.5.5.7
   Nitrile + 2 H2O_c => Carboxylate + NH3_c  (cytosol)

5. glycine hydroxymethyltransferase, putative / serine hydroxymethyltransferase, putative / serine/threonine aldolase, putative, EC 2.1.2.1
   5,10-Methylenetetrahydrofolate + Glycine_c + H2O_c <=> Tetrahydrofolate + L-Serine_c  (cytosol)
   Genes: Q9LM59_AT1G22020 or Q84WV0_AT1G36370 or Q9SVM4_AT4G13890 or O23254_AT4G13930 or Q94JQ3_AT4G32520 or Q9SZJ5_AT4G37930 Closed in the default model.

6. nitrilase 2 (NIT2), EC 3.5.5.1
   gamma-Amino-gamma-cyanobutanoate + 2 H2O_c => Glutamate + NH3_c  (cytosol)
   Genes: P32962_AT3G44300 or Q1LYZ1_AT3G44300 or P46010_AT3G44320 or P46011_AT5G22300

7. gamma-glutamyltranspeptidase family protein, EC 2.3.2.2
   3-Cyano-L-alanine + Glutamate => gamma-Glutamyl-beta-aminopropiononitrile + H2O_c + CO2_c  (cytosol)
   Genes: Q8VYW6_AT4G39640 or Q39078_AT4G39640

8. nitrilase 2 (NIT2), EC 3.5.5.1
   alpha-Aminopropiononitrile + 2 H2O_c => Alanine + NH3_c  (cytosol)
   Genes: P32962_AT3G44300 or Q1LYZ1_AT3G44300 or P46010_AT3G44320 or P46011_AT5G22300

9. glycosyl hydrolase family 3 protein, EC 3.2.1.21
   Cyanoglycoside + H2O_c => Cyanohydrin + Glucose  (cytosol)
   Genes: Q94KD8_AT1G02640 or Q9FZE0_AT1G26560 or O64879_AT2G44450 or O64882_AT2G44480 or Q9LV33_AT3G18080 or Q9SD73_AT3G47000 or Q944J8_AT3G47000 or Q9SD68_AT3G47050 or F4JAB9_AT3G47050 or Q0WRU1_AT3G47050 or Q9FH03_AT5G42260 or Q9LU02_AT5G44640

10. (R)-mandelonitrile lyase, putative / (R)-oxynitrilase, putative, EC 4.1.2.10, 4.1.2.11
   Cyanohydrin => Cyanide + Aldehyde  (cytosol)
   Genes: Q9SSM2_AT1G73050 or Q9SFB5_AT3G07990

11. (R)-mandelonitrile lyase, putative / (R)-oxynitrilase, putative, EC 4.1.2.10, 4.1.2.11
   Cyanohydrin => Ketone + Cyanide  (cytosol)
   Genes: Q9SSM2_AT1G73050 or Q9SFB5_AT3G07990